One subsystem of AGORA2 Enterococcus faecalis TX0031, a genome-scale metabolic model of Enterococcus faecalis TX0031, version 2.01: 11 reactions and 14 genes.

1. adenylsuccinate lyase, EC 4.3.2.2
   N6-(1,2-Dicarboxyethyl)-AMP ⇌ AMP + Fumarate  (cytosol)
   Genes: (HMPREF9502_RS15230 or WP_002356808.1) or (HMPREF9502_RS15230 or WP_002356808.1)
   Rhea 16856; KEGG R01083; MetaNetX MNXR95493

2. adenylosuccinate lyase, EC 4.3.2.2
   (S)-2-[5-Amino-1-(5-phospho-D-ribosyl)imidazole-4-carboxamido]succinate ⇌ 5-Amino-1-(5-Phospho-D-ribosyl)imidazole-4-carboxamide + Fumarate  (cytosol)
   Genes: (HMPREF9502_RS15230 or WP_002356808.1) or (WP_002356808.1 or HMPREF9502_RS15230)
   MetaNetX MNXR95494

3. Phosphoribosylaminoimidazolecarboxamide Formyltransferase, EC 2.1.2.3
   10-Formyltetrahydrofolate + 5-Amino-1-(5-Phospho-D-ribosyl)imidazole-4-carboxamide ⇌ 5-Formamido-1-(5-phospho-D-ribosyl)imidazole-4-carboxamide + 5,6,7,8-Tetrahydrofolate  (cytosol)
   Genes: 749499.3.2016_12.peg
   Rhea 22195; KEGG R04560; MetaNetX MNXR95639

4. IMP Cyclohydrolase, EC 2.1.2.3, 3.5.4.10
   H2O + IMP ⇌ 5-Formamido-1-(5-phospho-D-ribosyl)imidazole-4-carboxamide  (cytosol)
   Genes: 749499.3.2016_12.peg
   Rhea 18448; KEGG R01127; MetaNetX MNXR100783

5. Glutamine Phosphoribosyldiphosphate Amidotransferase, EC 2.4.2.14
   L-glutamine + H2O + 5-Phospho-alpha-D-ribose 1-diphosphate → L-glutamate + Diphosphate + 5-Phospho-beta-D-ribosylamine  (cytosol)
   Genes: 749499.3.2013.peg
   Rhea 14908; KEGG R01072; MetaNetX MNXR100287

6. phosphoribosylglycinamide synthetase, EC 6.3.4.13
   ATP + Glycine + 5-Phospho-beta-D-ribosylamine → ADP + N1-(5-Phospho-D-ribosyl)glycinamide + H+ + phosphate  (cytosol)
   Genes: 749499.3.2017.peg
   MetaNetX MNXR69784

7. phosphoribosylglycinamide formyltransferase, irreversible, EC 2.1.2.2
   10-Formyltetrahydrofolate + N1-(5-Phospho-D-ribosyl)glycinamide → N2-Formyl-N1-(5-phospho-D-ribosyl)glycinamide + H+ + 5,6,7,8-Tetrahydrofolate  (cytosol)
   Genes: 749499.3.2015_3.peg
   MetaNetX MNXR2551

8. Phosphoribosylformylglycinamidine Synthase, EC 6.3.5.3
   ATP + N2-Formyl-N1-(5-phospho-D-ribosyl)glycinamide + L-glutamine + H2O → ADP + 2-(Formamido)-N1-(5-phospho-D-ribosyl)acetamidine + L-glutamate + H+ + phosphate  (cytosol)
   Genes: 749499.3.2010_7.peg or 749499.3.2011_6.peg or 749499.3.2012_5.peg
   MetaNetX MNXR103165

9. phosphoribosylaminoimidazole synthase, EC 6.3.3.1
   ATP + 2-(Formamido)-N1-(5-phospho-D-ribosyl)acetamidine → ADP + 5-amino-1-(5-phospho-D-ribosyl)imidazole + 2 H+ + phosphate  (cytosol)
   Genes: 749499.3.2014_8.peg
   MetaNetX MNXR103157

10. Phosphoribosylaminoimidazole carboxylase, EC 4.1.1.21
   5-amino-1-(5-phospho-D-ribosyl)imidazole + ATP + Bicarbonate → 5-amino-1-(5-phospho-D-ribosyl)imidazole-4-carboxylate + ADP + H+ + phosphate  (cytosol)
   Genes: 749499.3.2007_22.peg or 749499.3.2008_9.peg or 749499.3.2359_15.peg
   MetaNetX MNXR79878

11. phosphoribosylaminoimidazolesuccinocarboxamide synthase, EC 6.3.2.6
   5-amino-1-(5-phospho-D-ribosyl)imidazole-4-carboxylate + L-aspartate + ATP → (S)-2-[5-Amino-1-(5-phospho-D-ribosyl)imidazole-4-carboxamido]succinate + ADP + H+ + phosphate  (cytosol)
   Genes: 749499.3.2009_10.peg
   MetaNetX MNXR103158

Subsystem: Purine synthesis